Phenylalanine, tyrosine and tryptophan biosynthesis in Yarrowia lipolytica (strain CLIB 122 / E 150)
Subsystem of Path2Models BMID000000140996, a genome-scale metabolic model of Yarrowia lipolytica (strain CLIB 122 / E 150). It holds 26 reactions and 18 genes.
The model assigns no subsystems; reactions are grouped by the KEGG pathway of their KEGG reaction, so a group may be only a fragment of its pathway. Arrows are two-way because the pipeline did not curate directions.

1. L-tyrosine:2-oxoglutarate aminotransferase, EC 2.6.1.1, 2.6.1.5, 2.6.1.57, 2.6.1.9
   2-oxoglutarate + L-tyrosine zwitterion <=> 3-(4-hydroxyphenyl)pyruvate + L-glutamate  (intracellular)
   Genes: YALI0E20977g or YALI0B02178g or YALI0F29337g or YALI0E01254g or YALI0C05258g

2. L-tyrosine:pyruvate aminotransferase, EC 2.6.1.58
   pyruvate + L-tyrosine zwitterion <=> 3-(4-hydroxyphenyl)pyruvate + L-alanine zwitterion  (intracellular)
   Genes: YALI0C05258g or YALI0B02178g or YALI0E01254g or YALI0E20977g or YALI0F29337g

3. Prephenate:NADP+ oxidoreductase(decarboxylating), EC 1.3.1.13, 1.3.1.43
   CO(2) + 3-(4-hydroxyphenyl)pyruvate + NADPH <=> NADP(+) + prephenate  (intracellular)
   Genes: YALI0F17644g or YALI0D19624g

4. Shikimate:NADP+ 3-oxidoreductase, EC 1.1.1.25, 1.1.1.282
   H(+) + NADPH + 3-Dehydroshikimate <=> NADP(+) + shikimate  (intracellular)
   Genes: YALI0F12639g

5. ATP:shikimate 3-phosphotransferase, EC 2.7.1.71
   H(+) + 3-phosphoshikimate + ADP <=> ATP + shikimate  (intracellular)
   Genes: YALI0F12639g

6. Shikimate:pyrroloquinoline-quinone 3-oxidoreductase, EC 1.1.5.8, 1.1.99.25
   3-Dehydroshikimate + pyrroloquinoline quinol(3-) <=> pyrroloquinoline quinone + shikimate  (intracellular)
   Genes: YALI0F12639g

7. shikimate:NAD+ 3-oxidoreductase, EC 1.1.1.-, 1.1.1.25, 1.1.1.282
   H(+) + NADH(2-) + 3-Dehydroshikimate <=> shikimate + NAD(+)  (intracellular)
   Genes: YALI0F12639g

8. L-phenylalanine:NAD+ oxidoreductase (deaminating), EC 1.4.1.20, 1.4.1.9
   H2O + NAD(+) + L-phenylalanine <=> H(+) + NADH(2-) + NH4(+) + keto-phenylpyruvate  (intracellular)
   Genes: YALI0B02178g or YALI0C05258g or YALI0E01254g or YALI0E20977g or YALI0F29337g

9. Prephenate:NAD+ oxidoreductase(decarboxylating), EC 1.3.1.12, 1.3.1.43, 1.3.1.52
   prephenate + NAD(+) <=> NADH(2-) + CO(2) + 3-(4-hydroxyphenyl)pyruvate  (intracellular)
   Genes: YALI0F17644g or YALI0D19624g

10. L-Tyrosine:oxygen oxidoreductase (deaminating), EC 1.4.3.2
   H(+) + H2O + dioxygen + L-tyrosine zwitterion <=> H(+) + NH4(+) + 3-(4-hydroxyphenyl)pyruvate + hydrogen peroxide  (intracellular)
   Genes: YALI0B02178g or YALI0C05258g or YALI0E01254g or YALI0E20977g or YALI0F29337g

11. chorismate pyruvate-lyase (amino-accepting; anthranilate-forming), EC 4.1.3.27
   H(+) + anthranilate + H2O + pyruvate <=> NH4(+) + chorismate(2-)  (intracellular)
   Genes: YALI0D11110g or YALI0E14751g

12. 5-O-(1-Carboxyvinyl)-3-phosphoshikimate phosphate-lyase (chorismate-forming), EC 4.2.3.5
   chorismate(2-) + phosphate <=> 5-O-(1-carboxylatovinyl)-3-phosphonatoshikimate  (intracellular)
   Genes: YALI0D17930g

13. Phosphoenolpyruvate:3-phosphoshikimate 5-O-(1-carboxyvinyl)-transferase, EC 2.5.1.19
   3-phosphoshikimate + phosphoenolpyruvate <=> 5-O-(1-carboxylatovinyl)-3-phosphonatoshikimate + phosphate  (intracellular)
   Genes: YALI0F12639g

14. Chorismate pyruvate-lyase (amino-accepting), EC 4.1.3.27
   H(+) + anthranilate + pyruvate + L-glutamate <=> chorismate(2-) + L-glutamine zwitterion  (intracellular)
   Genes: YALI0D11110g or YALI0E14751g

15. Chorismate pyruvatemutase, EC 5.4.99.5
   chorismate(2-) <=> prephenate  (intracellular)
   Genes: YALI0E17479g

16. prephenate hydro-lyase (decarboxylating; phenylpyruvate-forming), EC 1.3.1.12, 4.2.1.51, 4.2.1.91
   H(+) + prephenate <=> CO(2) + H2O + keto-phenylpyruvate  (intracellular)
   Genes: YALI0B17336g

17. 1-(2-Carboxyphenylamino)-1-deoxy-D-ribulose-5-phosphate carboxy-lyase(cyclizing), EC 4.1.1.48
   H(+) + 1-(2-carboxylatophenylamino)-1-deoxy-D-ribulose 5-phosphate(3-) <=> CO(2) + H2O + (1S,2R)-1-C-(indol-3-yl)glycerol 3-phosphate(2-)  (intracellular)
   Genes: YALI0D11110g

18. L-serine hydro-lyase [adding 1-C-(indol-3-yl)glycerol 3-phosphate; L-tryptophan and glyceraldehyde-3-phosphate-forming], EC 4.2.1.20
   H2O + D-glyceraldehyde 3-phosphate + L-tryptophan zwitterion <=> L-serine + (1S,2R)-1-C-(indol-3-yl)glycerol 3-phosphate(2-)  (intracellular)
   Genes: YALI0F24893g

19. L-arogenate hydro-lyase (decarboxylating; L-phenylalanine-forming), EC 4.2.1.51, 4.2.1.91
   H(+) + L-arogenate(1-) <=> CO(2) + H2O + L-phenylalanine  (intracellular)
   Genes: YALI0B17336g

20. L-Phenylalanine:2-oxoglutarate aminotransferase, EC 2.6.1.1, 2.6.1.24, 2.6.1.42, 2.6.1.5, 2.6.1.57, 2.6.1.58, 2.6.1.60, 2.6.1.7, 2.6.1.9
   2-oxoglutarate + L-phenylalanine <=> keto-phenylpyruvate + L-glutamate  (intracellular)
   Genes: YALI0E20977g or YALI0E01254g or YALI0B02178g or YALI0F29337g or YALI0C05258g

21. L-phenylalanine:pyruvate aminotransferase, EC 2.6.1.58
   pyruvate + L-phenylalanine <=> keto-phenylpyruvate + L-alanine zwitterion  (intracellular)
   Genes: YALI0C05258g or YALI0B02178g or YALI0E01254g or YALI0E20977g or YALI0F29337g

22. L-Phenylalanine:oxygen oxidoreductase (deaminating), EC 1.4.3.2
   H2O + dioxygen + L-phenylalanine <=> NH4(+) + keto-phenylpyruvate + hydrogen peroxide  (intracellular)
   Genes: YALI0B02178g or YALI0C05258g or YALI0E01254g or YALI0E20977g or YALI0F29337g

23. Phosphoenolpyruvate:D-erythrose-4-phosphate C-(1-carboxyvinyl)transferase (phosphate hydrolysing, 2-carboxy-2-oxoethyl-forming), EC 2.5.1.54, 4.1.2.15
   H2O + D-erythrose 4-phosphate(2-) + phosphoenolpyruvate <=> 7-phospho-2-dehydro-3-deoxy-D-arabino-heptonate + phosphate  (intracellular)
   Genes: YALI0B20020g or YALI0B22440g or YALI0C06952g

24. 2-Dehydro-3-deoxy-D-arabino-heptonate 7-phosphate phosphate-lyase (cyclyzing), EC 4.2.3.4, 4.6.1.3
   (-)-3-dehydroquinate + phosphate <=> 7-phospho-2-dehydro-3-deoxy-D-arabino-heptonate  (intracellular)
   Genes: YALI0F12639g

25. N-(5-Phospho-D-ribosyl)anthranilate:pyrophosphate phosphoribosyl-transferase, EC 2.4.2.18
   anthranilate + 5-phosphoribosyl diphosphate <=> diphosphate(3-) + N-(5-phosphonato-beta-D-ribosyl)anthranilate  (intracellular)
   Genes: YALI0D27170g

26. 3-Dehydroquinate hydro-lyase, EC 4.2.1.10
   H2O + 3-Dehydroshikimate <=> (-)-3-dehydroquinate  (intracellular)
   Genes: YALI0F12639g